De Novo Triacylglycerol Biosynthesis TG(20:1(11Z)/22:5(4Z,7Z,10Z,13Z,16Z)/20:1(11Z)) (SMP0155513, PW157182)

Organism: Bos taurus
Category: Metabolite Pathway / Metabolic
Propagated by homology from SMP0022882

Summary:
A triglyceride (TG, triacylglycerol, TAG, or triacylglyceride) is an ester derived from glycerol and three fatty acids. Triglycerides are the main constituents of body fat in humans and other animals, as well as vegetable fat. They are also present in the blood to enable the bidirectional transference of adipose fat and blood glucose from the liver, and are a major component of human skin oils. (Wikipedia) De novo biosynthesis of triglycerides is also known as the phosphatidic acid pathway, and it is mainly associated with the liver and adipose tissue. All membrane-localized enzymes are coloured dark green in the image. First, dihydroxyacetone phosphate (or glycerone phosphate) from glycolysis is used by the cytosolic enzyme glycerol-3-phosphate dehydrogenase [NAD(+)] to synthesize sn-glycerol 3-phosphate. Second, the mitochondrial outer membrane enzyme glycerol-3-phosphate acyltransferase esterifies an acyl-group to the sn-1 position of sn-glycerol 3-phosphate to form 1-acyl-sn-glycerol 3-phosphate (lysophosphatidic acid or LPA). The next three steps are localized to the endoplasmic reticulum membrane. The enzyme 1-acyl-sn-glycerol-3-phosphate acyltransferase converts LPA into phosphatidic acid (1,2-diacyl-sn-glycerol 3-phosphate) by esterifying an acyl-group to the sn-2 position of the glycerol backbone. Next, magnesium-dependent phosphatidate phosphatase catalyzes the conversion of phosphatidic acid into diacylglycerol. Last, the enzyme diacylglycerol O-acyltransferase synthesizes triacylglycerol from diacylglycerol and a fatty acyl-CoA.

Proteins:
Glycerol-3-phosphate dehydrogenase [NAD(+)], cytoplasmic (GPD1, Q5EA88)

Metabolites:
Coenzyme A; DG(20:1(11Z)/22:5(4Z,7Z,10Z,13Z,16Z)/0:0); Dihydroxyacetone phosphate; Glycerol 3-phosphate; Gondoyl-CoA; Hydrogen Ion; LysoPA(20:1(11Z)/0:0); NAD; NADH; Osbondoyl-CoA; PA(20:1(11Z)/22:5(4Z,7Z,10Z,13Z,16Z)); Phosphate; TG(20:1(11Z)/22:5(4Z,7Z,10Z,13Z,16Z)/20:1(11Z)); Water

Reactions among these elements:
1. Dihydroxyacetone phosphate + NADH => Glycerol 3-phosphate + NAD; catalyst: Glycerol-3-phosphate dehydrogenase [NAD(+)], cytoplasmic (GPD1)
2. Gondoyl-CoA + Glycerol 3-phosphate => Coenzyme A + LysoPA(20:1(11Z)/0:0); catalyst: Glycerol-3-phosphate acyltransferase (GNPAT)
3. LysoPA(20:1(11Z)/0:0) + Osbondoyl-CoA => Coenzyme A + PA(20:1(11Z)/22:5(4Z,7Z,10Z,13Z,16Z)); catalyst: 1-Acyl-sn-glycerol-3-phosphate acyltransferase (AGPAT1)
4. PA(20:1(11Z)/22:5(4Z,7Z,10Z,13Z,16Z)) + Water => DG(20:1(11Z)/22:5(4Z,7Z,10Z,13Z,16Z)/0:0) + Phosphate; catalyst: Phosphatidate phosphatase
5. DG(20:1(11Z)/22:5(4Z,7Z,10Z,13Z,16Z)/0:0) + Gondoyl-CoA => TG(20:1(11Z)/22:5(4Z,7Z,10Z,13Z,16Z)/20:1(11Z)) + Coenzyme A; catalyst: Diacylglycerol O-acyltransferase

References:
PMID 16305752, PMID 16276094, PMID 11860120, PMID 19393038, PMID 11827942, PMID 12077321